Two-component system - Rickettsia rickettsii Morgan
KEGG pathway rrm02020
Organism: Rickettsia rickettsii Morgan (Prokaryotes > Bacteria > Alphaproteobacteria > Rickettsia)
Projected from a reference pathway through KEGG orthologs, so not all of it need apply to this organism.
Class: Environmental Information Processing > Signal transduction

Interactions and regulation (reference wiring, genes placed by orthology)
Key: -> activation, -| inhibition, => induced expression, =| repressed expression, --- binding, -+- dissociation, ..> indirect effect, -/- lost interaction, ... state change.
Potassium cation is linked to RRM_03185 [envZ] (relation type not given)
RRM_03185 [envZ] -> RRM_03190 [ompR] (phosphorylation)
Nitrogen is linked to RRM_04895 [ntrY] (relation type not given)
RRM_04895 [ntrY] -> RRM_04465 [ntrX] (phosphorylation)
RRM_01720 [pleC] -> RRM_01785 [pleD] (phosphorylation)
RRM_01785 [pleD] is linked to 3',5'-Cyclic diGMP (relation type not given)

Genes
RRM_01975: ubiquinol-cytochrome C reductase [K00411; EC 7.1.1.8]
RRM_01980: cytochrome B [K00412]
RRM_01990: cytochrome C [K00413]
RRM_01590: cytochrome D ubiquinol oxidase subunit I [K00425; EC 7.1.1.7]
RRM_01595: cytochrome D ubiquinol oxidase subunit II [K00426; EC 7.1.1.7]
RRM_02475: UDP-N-acetylglucosamine 2-epimerase [K01791; EC 5.1.3.14]
RRM_03590: glutamine synthetase [K01915; EC 6.3.1.2]
RRM_01895: heme A synthase [K02259; EC 1.17.99.9]
RRM_04745: chromosomal replication initiator protein [K02313]
RRM_01785: diguanylate cyclase [K02488; EC 2.7.7.65]
RRM_00940: serine peptidase [K04771; EC 3.4.21.107]
RRM_03185: ATPase [K07638; EC 2.7.13.3]
RRM_03190: two-component system, OmpR family, phosphate regulon response regulator OmpR [K07659]
RRM_01720: histidine kinase [K07716; EC 2.7.13.3]
RRM_01870: cysteine desulfurase [K08738]
RRM_01690: outer membrane protein [K12340]
RRM_00625: two-component system, cell cycle response regulator CtrA [K13584]
RRM_04895: histidine kinase [K13598; EC 2.7.13.3]
RRM_04465: two-component system, NtrC family, nitrogen regulation response regulator NtrX [K13599]
RRM_03450: spore coat protein U domain-containing protein, fimbrial subunit CupE1/2/3/6 [K27078]
